Selenocompound metabolism in Porphyromonas gingivalis
Subsystem of 837.83 (emmamglass/PATHGENN), a genome-scale metabolic model of Porphyromonas gingivalis. It holds 6 reactions and 16 genes.
The model file names no subsystems; reactions are grouped by the subsystem or pathway that their identifiers have in BiGG, VMH, KEGG or MetaCyc, so a group may be only a fragment of its pathway.
Gene identifiers with a prefix, such as buy:D8S85_03065, appear to be sequence matches in KEGG and can belong to other species.

1. 5-methyltetrahydropteroyltri-L-glutamate:L-selenohomocysteine Se-methyltransferase (rxn16206_c), EC 2.1.1.13, 2.1.1.14
   5-Methyltetrahydropteroyltri-L-glutamate + Selenohomocysteine ⇌ Tetrahydropteroyltri-L-glutamate + Selenomethionine  (cytosol)
   Genes: buy:D8S85_03065 or daa:AKL17_2636

2. Selenomethionine methanethiol-lyase (deaminating) (rxn03263_c), EC 4.4.1.1, 4.4.1.11
   Selenomethionine + H2O ⇌ Methaneselenol + NH3 + 2-Oxobutyrate  (cytosol)
   Genes: cbi:CLJ_B0032 or pgi:PG_0343

3. methaneselenol:NADP+ oxidoreductase (rxn16213_c), EC 1.8.1.9
   Methylselenic acid + 2 NADPH + 3 H+ ⇌ Methaneselenol + 2 H2O + 2 NADP  (cytosol)
   Genes: mul:MUL_1479 or git:C6V83_10585 or mthn:4412656_02447 or pgi:PG_1134 or tnr:Thena_0898

4. ATP:selenate adenylyltransferase (rxn23129_c), EC 2.7.7.4
   Selenate + ATP ⇌ PPi + Adenylylselenate  (cytosol)
   Genes: bju:BJ6T_83700 or nde:NIDE0411 or asz:ASN_3690 or psey:GU243_10370 or cad:Curi_c25190 or noa:BKM31_10935

5. Hydrogen selenide:NADP+ oxidoreductase (rxn32752_c), EC 1.8.1.-, 1.8.1.9
   Selenite + 3 NADPH + 4 H+ ⇌ Selenide + 3 H2O + 3 NADP  (cytosol)
   Genes: mul:MUL_1479 or git:C6V83_10585 or mthn:4412656_02447 or pgi:PG_1134 or tnr:Thena_0898

6. Selenide,Water Dikinase (rxn27531_c), EC 2.7.9.3
   H2O + ATP + Selenide ⇌ Selenophosphate + Phosphate + AMP + H+  (cytosol)
   Genes: pgi:PG_1753

Genes: buy:D8S85_03065, daa:AKL17_2636, bju:BJ6T_83700, nde:NIDE0411, asz:ASN_3690, psey:GU243_10370, cad:Curi_c25190, noa:BKM31_10935, mul:MUL_1479, git:C6V83_10585, mthn:4412656_02447, pgi:PG_1134, tnr:Thena_0898, cbi:CLJ_B0032, pgi:PG_0343, pgi:PG_1753